Reactions with no subsystem in Pseudolactococcus reticulitermitis (part 2 of 2)
Subsystem of 2025039.0 (lanl/friendlyNets), a genome-scale metabolic model of Pseudolactococcus reticulitermitis. It holds 188 reactions and 180 genes.

93. murein D,D-carboxypeptidase (murein5px4p) (periplasm) (rxn08890_c0), EC 3.4.16.4
   two disacharide linked murein units, pentapeptide crosslinked tetrapeptide (A2pm->D-ala) (middle of chain) + H2O ⇌ D-Alanine + two disacharide linked murein units, tetrapeptide corsslinked tetrapeptide (A2pm->D-ala) (middle of chain)  (cytosol)
   Genes: WP_167373206.1 or WP_238594974.1

94. anteisoheptadecanoyl-lipoteichoic acid synthesis (n=24), unlinked, D-alanine substituted (rxn10320_c0)
   Anteisoheptadecanoyllipoteichoic acid (n=24), linked, unsubstituted + 24 ATP + 24 D-Alanine → Anteisoheptadecanoyllipoteichoic acid (n=24), linked, D-alanine substituted + 24 PPi + 24 AMP + 48 H+  (cytosol)
   Genes: WP_094784647.1

95. stearoyl-lipoteichoic acid synthesis (n=24), unlinked, D-alanine substituted (rxn10318_c0)
   24 ATP + 24 D-Alanine + Stearoyllipoteichoic acid (n=24), linked, unsubstituted → Stearoyllipoteichoic acid (n=24), linked, D-alanine substituted + 24 PPi + 24 AMP + 48 H+  (cytosol)
   Genes: WP_094784647.1

96. murein D,D-endopeptidase (murein4px4p) (periplasm) (rxn08895_c0)
   two disacharide linked murein units, tetrapeptide corsslinked tetrapeptide (A2pm->D-ala) (middle of chain) + H2O ⇌ two linked disacharide tetrapeptide murein units (uncrosslinked, middle of chain)  (cytosol)
   Genes: WP_167373206.1 or WP_238594974.1

97. 3-hydroxyacyl-[acyl-carrier-protein] dehydratase (n-C18:1) (rxn07980_c0), EC 4.2.1.61
   (R)-3-hydroxy-cis-vacc-11-enoyl-[acyl-carrier protein] ⇌ trans-3-cis-11-vacceoyl-[acyl-carrier protein] + H2O  (cytosol)
   Genes: WP_094783788.1

98. aminopeptidase (rxn12643_c0), EC 3.4.13.18
   Ala-Leu + H2O → L-Alanine + L-Leucine  (cytosol)
   Genes: WP_094784836.1 or WP_094783694.1 or WP_094784103.1

99. Phosphatidylserine decarboxylase (n-C12:0) (rxn09197_c0), EC 4.1.1.65
   phosphatidylserine didodecanoyl + 2 H+ → phosphatidylethanolamine didodecanoyl + CO2  (cytosol)
   Genes: WP_094785351.1

100. Protein biosynthesis (rxn13782_c0)
   → Protein biosynthesis  (cytosol)
   Genes: WP_003139488.1 or (WP_094785253.1 and WP_094785286.1 and WP_094784257.1 and WP_094784395.1 and WP_003140392.1 and WP_094784760.1 and WP_003140120.1 and WP_094785143.1 and WP_003137946.1 and WP_003138079.1 and WP_094785150.1 and WP_094785184.1 and WP_003137442.1 and (WP_094785148.1 or WP_094784950.1) and WP_061773999.1 and WP_094784749.1 and WP_031367004.1 and WP_003137384.1 and (WP_094785256.1 or WP_094785301.1) and WP_094785145.1 and WP_003138753.1 and WP_003140675.1 and WP_094785144.1 and WP_003138102.1 and WP_094785303.1 and WP_061775242.1 and WP_003138100.1 and WP_094784131.1 and WP_094785240.1 and WP_094784240.1 and WP_094785146.1 and WP_094785305.1 and WP_003138207.1 and WP_094784703.1 and WP_094785012.1 and WP_003138097.1 and WP_094785302.1 and WP_061774332.1 and WP_094784072.1 and WP_094785151.1 and WP_094783691.1 and WP_094785142.1 and WP_094784267.1 and (WP_072353592.1 or WP_003135293.1 or WP_072353644.1) and WP_094783815.1 and WP_003138093.1 and WP_094785434.1 and WP_094784513.1 and WP_003138090.1 and WP_003137168.1 and WP_094784915.1 and WP_094785149.1 and WP_094784394.1 and WP_094784743.1 and WP_061774333.1 and WP_094784146.1 and WP_072353646.1 and WP_003140269.1 and WP_094784791.1 and WP_003139422.1 and WP_031366999.1 and WP_094785155.1 and WP_094783893.1 and WP_094784119.1 and WP_094784814.1 and WP_003140443.1 and WP_094785358.1 and WP_094784792.1 and WP_003138068.1 and WP_003138094.1 and WP_094784311.1 and WP_003138091.1 and WP_031366319.1 and WP_094785147.1) or WP_031365550.1 or WP_094784972.1

101. anteisopentadecanoyl-phosphatidylserine decarboxylase (rxn10236_c0), EC 4.1.1.65
   Dianteisopentadecanoylphosphatidylserine + 2 H+ → Dianteisopentadecanoylphosphatidylethanolamine + CO2  (cytosol)
   Genes: WP_094785351.1

102. dTDP-6-deoxy-L-mannose:NADP+ 4-oxidoreductase (rxn03269_c0), EC 1.1.1.133
   GDP-L-rhamnose + NADP ⇌ GDP-4-oxo-L-rhamnose + NADPH + H+  (cytosol)
   Genes: WP_094785192.1

103. Phosphatidylserine decarboxylase (n-C16:1) (rxn09201_c0), EC 4.1.1.65
   phosphatidylserine dihexadec-9-enoyl + 2 H+ → phosphatidylethanolamine dihexadec-9enoyl + CO2  (cytosol)
   Genes: WP_094785351.1

104. N-Acetyl-D-glucosamine(anhydrous)N-Acetylmuramyl-tripeptide amidase (rxn08073_c0)
   N-Acetyl-D-glucosamine(anhydrous)N-Acetylmuramyl-tripeptide + H2O ⇌ L-alanine-D-glutamate-meso-2,6-diaminoheptanedioate + N-Acetyl-D-glucosamine(anhydrous)N-Acetylmuramic acid  (cytosol)
   Genes: WP_167373254.1

105. anhydrous-N-Acetylmuramyl-tripeptide amidase (rxn08123_c0)
   1,6-anhydrous-N-Acetylmuramyl-tripeptide + H2O ⇌ 1,6-anhydrous-N-Acetylmuramate + L-alanine-D-glutamate-meso-2,6-diaminoheptanedioate  (cytosol)
   Genes: WP_167373254.1

106. anhydrous-N-Acetylmuramyl-tetrapeptide amidase (rxn08124_c0)
   1,6-anhydrous-N-Acetylmuramyl-tetrapeptide + H2O ⇌ L-alanine-D-glutamate-meso-2,6-diaminoheptanedioate-D-alanine + 1,6-anhydrous-N-Acetylmuramate  (cytosol)
   Genes: WP_167373254.1

107. N-Acetyl-D-glucosamine(anhydrous)N-Acetylmuramyl-tetrapeptide amidase (rxn08076_c0)
   N-Acetyl-D-glucosamine(anhydrous)N-Acetylmuramyl-tetrapeptide + H2O ⇌ L-alanine-D-glutamate-meso-2,6-diaminoheptanedioate-D-alanine + N-Acetyl-D-glucosamine(anhydrous)N-Acetylmuramic acid  (cytosol)
   Genes: WP_167373254.1

108. isohexadecanoyl-Diacylglycerol kinase (rxn10258_c0), EC 2.7.1.107
   1,2-Diisohexadecanoyl-sn-glycerol + ATP → ADP + 1,2-diisohexadecanoyl-sn-glycerol 3-phosphate  (cytosol)
   Genes: WP_094784929.1

109. isohexadecanoyl-phosphatidate cytidylyltransferase (rxn10225_c0), EC 2.7.7.41
   1,2-diisohexadecanoyl-sn-glycerol 3-phosphate + CTP → CDP-1,2-diisohexadecanoylglycerol + PPi + H+  (cytosol)
   Genes: WP_094784994.1

110. diacylglycerol kinase (n-C18:0) (rxn08299_c0), EC 2.7.1.107
   1,2-Diacyl-sn-glycerol dioctadecanoyl + ATP → ADP + 1,2-dioctadecanoyl-sn-glycerol 3-phosphate  (cytosol)
   Genes: WP_094784929.1

111. CDP-diacylglycerol synthetase (n-C18:0) (rxn08311_c0), EC 2.7.7.41
   1,2-dioctadecanoyl-sn-glycerol 3-phosphate + CTP → CDP-1,2-dioctadecanoylglycerol + PPi + H+  (cytosol)
   Genes: WP_094784994.1

112. 3-Phospho-D-glyceroyl phosphate phosphohydrolase (rxn01103_c0), EC 3.6.1.7
   H2O + 1,3-Bisphospho-D-glycerate → Phosphate + H+ + 3-Phosphoglycerate  (cytosol)
   Genes: WP_094783895.1

113. isopentadecanoyl-phosphatidylserine decarboxylase (rxn10235_c0), EC 4.1.1.65
   Diisopentadecanoylphosphatidylserine + 2 H+ → Diisopentadecanoylphosphatidylethanolamine + CO2  (cytosol)
   Genes: WP_094785351.1

114. ATP:D-fructose 6-phosphotransferase (rxn00547_c0), EC 2.7.1.1, 2.7.1.4
   D-Fructose + ATP → ADP + H+ + D-fructose-6-phosphate  (cytosol)
   Genes: WP_094783972.1

115. D-mannose-6-phosphate aldose-ketose-isomerase (rxn00559_c0), EC 5.3.1.8
   D-mannose-6-phosphate ⇌ D-fructose-6-phosphate  (cytosol)
   Genes: WP_094784829.1

116. D-glucose-6-phosphate aldose-ketose-isomerase (rxn00558_c0), EC 5.3.1.9
   D-glucose-6-phosphate ⇌ D-fructose-6-phosphate  (cytosol)
   Genes: WP_094784820.1

117. Arbutin 6-phosphate glucohydrolase (rxn08025_c0), EC 3.2.1.86
   H2O + Arbutin-6P ⇌ D-glucose-6-phosphate + Quinol  (cytosol)
   Genes: WP_094785375.1 or WP_094785376.1 or WP_094785373.1 or WP_094785106.1 or WP_094784494.1 or WP_094783532.1

118. 13-methyl-3-hydroxy-tetra-decanoyl-ACP hydro-lyase (rxn05402_c0), EC 4.2.1.0
   13-methyl-3-hydroxy-tetra-decanoyl-ACP ⇌ 13-methyl-trans-tetra-dec-2-enoyl-ACP + H2O  (cytosol)
   Genes: WP_094783788.1

119. 6-phospho-beta-glucosidase (rxn09992_c0)
   H2O + Salicin-6P → D-glucose-6-phosphate + Saligenin  (cytosol)
   Genes: WP_094785375.1 or WP_094785376.1 or WP_094785373.1 or WP_094785106.1 or WP_094784494.1 or WP_094783532.1

120. isoheptadecanoyl-Diacylglycerol kinase (rxn10253_c0), EC 2.7.1.107
   1,2-Diisoheptadecanoyl-sn-glycerol + ATP ⇌ 1,2-diisoheptadecanoyl-sn-glycerol 3-phosphate + ADP  (cytosol)
   Genes: WP_094784929.1

121. isoheptadecanoyl-phosphatidate cytidylyltransferase (rxn10220_c0), EC 2.7.7.41
   CTP + 1,2-diisoheptadecanoyl-sn-glycerol 3-phosphate → PPi + H+ + CDP-1,2-diisoheptadecanoylglycerol  (cytosol)
   Genes: WP_094784994.1

122. 3-hydroxyacyl-[acyl-carrier-protein] dehydratase (n-C18:0) (rxn07979_c0), EC 4.2.1.61
   R-3-Hydroxyoctadecanoyl-acyl-carrierprotein- ⇌ trans-octadec-2-enoyl-[acyl-carrier protein] + H2O  (cytosol)
   Genes: WP_094783788.1

123. Phosphatidylserine decarboxylase (n-C16:0) (rxn09200_c0), EC 4.1.1.65
   phosphatidylserine dihexadecanoyl + 2 H+ → phosphatidylethanolamine dihexadecanoyl + CO2  (cytosol)
   Genes: WP_094785351.1

124. 3-Oxooctodecanoyl-ACP:malonyl-[acyl-carrier-protein] C-acyltransferase (decarboxylating) (rxn05460_c0), EC 2.3.1.0
   hexadecanoyl-acp + Malonyl-acyl-carrierprotein- → CO2 + ACP + 3-Oxooctodecanoyl-ACP  (cytosol)
   Genes: WP_094783790.1

125. 3-Hydroxyoctodecanoyl-ACP:NADP+ oxidoreductase (rxn05461_c0), EC 1.1.1.0
   3-Oxooctodecanoyl-ACP + NADPH + H+ ⇌ 3-Hydroxyoctodecanoyl-ACP + NADP  (cytosol)
   Genes: WP_094783791.1

126. trans-Octodec-2-enoyl-ACP hydro-lyase (rxn05462_c0), EC 4.2.1.0
   3-Hydroxyoctodecanoyl-ACP ⇌ trans-Octodec-2-enoyl-ACP + H2O  (cytosol)
   Genes: WP_094783788.1

127. isopentadecanoyl-lipoteichoic acid synthesis (n=24), linked, N-acetylglucosamine substituted (rxn10313_c0), EC 2.7.8.-
   24 UDP-N-acetylglucosamine + Isopentadecanoyllipoteichoic acid (n=24), linked, unsubstituted ⇌ Isopentadecanoyllipoteichoic acid (n=24), linked, N-acetyl-D-glucosamine + 24 UDP  (cytosol)
   Genes: WP_094783988.1

128. anteisopentadecanoyl-Diacylglycerol kinase (rxn10257_c0), EC 2.7.1.107
   1,2-Dianteisopentadecanoyl-sn-glycerol + ATP ⇌ ADP + 1,2-dianteisopentadecanoyl-sn-glycerol 3-phosphate  (cytosol)
   Genes: WP_094784929.1

129. anteisopentadecanoyl-phosphatidate cytidylyltransferase (rxn10224_c0), EC 2.7.7.41
   1,2-dianteisopentadecanoyl-sn-glycerol 3-phosphate + CTP → PPi + H+ + CDP-1,2-dianteisopentadecanoylglycerol  (cytosol)
   Genes: WP_094784994.1

130. 9-methyl-3-hydroxy-decanoyl-ACP hydro-lyase (rxn05394_c0), EC 4.2.1.0
   9-methyl-3-hydroxy-decanoyl-ACP ⇌ 9-methyl-trans-dec-2-enoyl-ACP + H2O  (cytosol)
   Genes: WP_094783788.1

131. isotetradecanoyl-phosphatidylserine decarboxylase (rxn10234_c0), EC 4.1.1.65
   Diisotetradecanoylphosphatidylserine + 2 H+ → Diisotetradecanoylphosphatidylethanolamine + CO2  (cytosol)
   Genes: WP_094785351.1

132. PPTT (rxn03892_c0), EC 2.5.1.-, 2.5.1.33
   Isopentenyldiphosphate + pendp → PPi + H+ + all-trans-Hexaprenyl diphosphate  (cytosol)
   Genes: WP_094784640.1 or WP_094784641.1

133. trans-hexaprenyltranstransferase (rxn03891_c0), EC 2.5.1.-, 2.5.1.30
   Isopentenyldiphosphate + all-trans-Hexaprenyl diphosphate → all-trans-Heptaprenyl diphosphate + PPi + H+  (cytosol)
   Genes: WP_094784640.1 and WP_094784641.1

134. rxn12008 (rxn12008_c0), EC 2.5.1.-
   Isopentenyldiphosphate + all-trans-Heptaprenyl diphosphate → Farnesylfarnesylgeraniol + PPi + H+  (cytosol)

135. anteisoheptadecanoyl-phosphatidylserine decarboxylase (rxn10233_c0), EC 4.1.1.65
   Dianteisoheptadecanoylphosphatidylserine + 2 H+ → Dianteisoheptadecanoylphosphatidylethanolamine + CO2  (cytosol)
   Genes: WP_094785351.1

136. Phosphatidylserine decarboxylase (n-C14:1) (rxn09199_c0), EC 4.1.1.65
   phosphatidylserine ditetradec-7-enoyl + 2 H+ → phosphatidylethanolamine ditetradec-7-enoyl + CO2  (cytosol)
   Genes: WP_094785351.1

137. Dihydrolipoamide:NAD+ oxidoreductase (rxn01241_c0), EC 1.8.1.4
   NAD + Dihydrolipoamide ⇌ NADH + H+ + Lipoamide  (cytosol)
   Genes: WP_094783801.1

138. isohexadecanoyl-lipoteichoic acid synthesis (n=24), linked, N-acetylglucosamine substituted (rxn10315_c0), EC 2.7.8.-
   24 UDP-N-acetylglucosamine + Isohexadecanoyllipoteichoic acid (n=24), linked, unsubstituted ⇌ Isohexadecanoyllipoteichoic acid (n=24), linked, N-acetyl-D-glucosamine + 24 UDP  (cytosol)
   Genes: WP_094783988.1

139. murein D,D-endopeptidase (murein4px4px4p) (periplasm) (rxn08898_c0)
   three disacharide linked murein units (tetrapeptide crosslinked tetrapeptide (A2pm->D-ala) & tetrapeptide corsslinked tetrapeptide (A2pm->D-ala)) (middle of chain) + H2O ⇌ three disacharide linked murein units (tetrapeptide crosslinked tetrapeptide (A2pm->D-ala), one uncrosslinked tetrapaptide) (middle of chain)  (cytosol)
   Genes: WP_167373206.1 or WP_238594974.1

140. diacylglycerol kinase (n-C12:0) (rxn08294_c0), EC 2.7.1.107
   1,2-Diacyl-sn-glycerol didodecanoyl + ATP → ADP + 1,2-didodecanoyl-sn-glycerol 3-phosphate  (cytosol)
   Genes: WP_094784929.1

141. CDP-diacylglycerol synthetase (n-C12:0) (rxn08306_c0), EC 2.7.7.41
   1,2-didodecanoyl-sn-glycerol 3-phosphate + CTP → CDP-1,2-didodecanoylglycerol + PPi + H+  (cytosol)
   Genes: WP_094784994.1

142. 6-phospho-beta-D-glucosyl-(1->4)-D-glucose 6-phosphoglucohydrolase (rxn00608_c0), EC 3.2.1.86
   cellobiose 6-phoshate + H2O → D-Glucose + D-glucose-6-phosphate  (cytosol)
   Genes: WP_094785375.1 or WP_094785376.1 or WP_094785373.1 or WP_094785106.1 or WP_094784494.1 or WP_094783532.1

143. Undecaprenyl-diphospho-N-acetylmuramoyl-(N-acetylglucosamine)- (rxn03409_c0), EC 6.3.1.2
   ATP + NH3 + Undecaprenyl-diphospho-N-acetylmuramoyl--N-acetylglucosamine-L-ala-D-glu-meso-2-6-diaminopimeloyl-D-ala-D-ala → Undecaprenyl-diphospho-N-acetylmuramoyl-(N-acetylglucosamine)-L-alanyl-D-glutaminyl-meso-2,6-diaminopimeloyl-D-alanyl-D-alanine + ADP + Phosphate + H+  (cytosol)
   Genes: WP_094784165.1

144. Phosphatidylserine decarboxylase (n-C18:1) (rxn09203_c0), EC 4.1.1.65
   phosphatidylserine dioctadec-11-enoyl + 2 H+ → phosphatidylethanolamine dioctadec-11-enoyl + CO2  (cytosol)
   Genes: WP_094785351.1

145. adenylate kinase (Inorganic triphosphate) (rxn10052_c0)
   Triphosphate + AMP ⇌ ADP + PPi  (cytosol)
   Genes: WP_094785153.1

146. isoheptadecanoyl-phosphatidylserine decarboxylase (rxn10232_c0), EC 4.1.1.65
   Diisoheptadecanoylphosphatidylserine + 2 H+ → Diisoheptadecanoylphosphatidylethanolamine + CO2  (cytosol)
   Genes: WP_094785351.1

147. Maltodextrin phosphorylase (maltohexaose) (rxn08942_c0)
   Phosphate + Maltohexaose ⇌ Glucose-1-phosphate + Maltopentaose  (cytosol)
   Genes: WP_094784959.1

148. Maltodextrin phosphorylase (maltopentaose) (rxn08941_c0)
   Maltopentaose + Phosphate ⇌ Glucose-1-phosphate + Maltotetraose  (cytosol)
   Genes: WP_094784959.1

149. 1,4-alpha-glucan-branching enzyme (rxn05740_c0)
   Phosphate + Glycogen ⇌ Glucose-1-phosphate + glycogen(n-1)  (cytosol)
   Genes: WP_094784959.1

150. glycogen synthase (ADPGlc) (rxn08615_c0), EC 2.4.1.21
   glycogen(n-1) + ADPglucose ⇌ Glycogen + ADP  (cytosol)
   Genes: WP_094784825.1

151. 3-hydroxyacyl-[acyl-carrier-protein] dehydratase (n-C14:1) (rxn07977_c0), EC 4.2.1.61
   (R)-3-hydroxy-cis-myristol-7-eoyl-[acyl-carrier protein] ⇌ trans-3-cis-7-myristoleoyl-[acyl-carrier protein] + H2O  (cytosol)
   Genes: WP_094783788.1

152. myristoyl-lipoteichoic acid synthesis (n=24), linked, N-acetylglucosamine substituted (rxn10308_c0), EC 2.7.8.-
   24 UDP-N-acetylglucosamine + Myristoyllipoteichoic acid (n=24), linked, unsubstituted ⇌ Myristoyllipoteichoic acid (n=24), linked, N-acetyl-D-glucosamine + 24 UDP  (cytosol)
   Genes: WP_094783988.1

153. isotetradecanoyl-Diacylglycerol kinase (rxn10255_c0), EC 2.7.1.107
   1,2-Diisotetradecanoyl-sn-glycerol + ATP ⇌ ADP + 1,2-diisotetradecanoyl-sn-glycerol 3-phosphate  (cytosol)
   Genes: WP_094784929.1

154. isotetradecanoyl-phosphatidate cytidylyltransferase (rxn10222_c0), EC 2.7.7.41
   1,2-diisotetradecanoyl-sn-glycerol 3-phosphate + CTP → CDP-1,2-diisotetradecanoylglycerol + PPi + H+  (cytosol)
   Genes: WP_094784994.1

155. isotetradecanoyl-lipoteichoic acid synthesis (n=24), linked, N-acetylglucosamine substituted (rxn10312_c0), EC 2.7.8.-
   24 UDP-N-acetylglucosamine + Isotetradecanoyllipoteichoic acid (n=24), linked, unsubstituted ⇌ Isotetradecanoyllipoteichoic acid (n=24), linked, N-acetyl-D-glucosamine + 24 UDP  (cytosol)
   Genes: WP_094783988.1

156. diacylglycerol kinase (n-C14:0) (rxn08295_c0), EC 2.7.1.107
   1,2-Diacyl-sn-glycerol ditetradecanoyl + ATP → ADP + 1,2-ditetradecanoyl-sn-glycerol 3-phosphate  (cytosol)
   Genes: WP_094784929.1

157. CDP-diacylglycerol synthetase (n-C14:0) (rxn08307_c0), EC 2.7.7.41
   1,2-ditetradecanoyl-sn-glycerol 3-phosphate + CTP → PPi + H+ + CDP-1,2-ditetradecanoylglycerol  (cytosol)
   Genes: WP_094784994.1

158. (S)-2-Aceto-2-hydroxybutanoate pyruvate-lyase (carboxylating) (rxn03194_c0), EC 2.2.1.6
   2-Oxobutyrate + 2-Hydroxyethyl-ThPP ⇌ TPP + 2-Aceto-2-hydroxybutanoate  (cytosol)
   Genes: WP_094785158.1 and WP_094785157.1

159. diacylglycerol kinase (n-C16:1) (rxn08298_c0), EC 2.7.1.107
   1,2-Diacyl-sn-glycerol dihexadec-9-enoyl + ATP → ADP + 1,2-dihexadec-9-enoyl-sn-glycerol 3-phosphate  (cytosol)
   Genes: WP_094784929.1

160. CDP-diacylglycerol synthetase (n-C16:1) (rxn08310_c0), EC 2.7.7.41
   1,2-dihexadec-9-enoyl-sn-glycerol 3-phosphate + CTP → CDP-1,2-dihexadec-9-enoylglycerol + PPi + H+  (cytosol)
   Genes: WP_094784994.1

161. rxn04132 (rxn04132_c0)
   5-Hydroxyisourate + H2O → CO2 + H+ + (R)-Allantoin  (cytosol)

162. rxn04133 (rxn04133_c0)
   H2O + 5-Hydroxyisourate → Allantoin + CO2 + H+  (cytosol)

163. O-Succinylbenzoyl-CoA 1,4-dihydroxy-2-naphthoate-lyase (rxn02898_c0), EC 4.1.3.36
   Succinylbenzoyl-CoA → CoA + 1-4-Dihydroxy-2-naphthoate  (cytosol)

164. TECA4S (rxn10197_c0)
   30 UDP-N-acetyl-D-galactosamine + H2O + 30 UDP-glucose → 30 UDP + 30 H+ + 30 UMP + tcam  (cytosol)

165. Ferrocytochrome-c:oxygen oxidoreductase (rxn00058_c0), EC 1.7.2.1, 1.9.3.1
   4 Cytochrome c2+ + O2 + 4 H+ → 4 Cytochrome c3+ + 2 H2O  (cytosol)

166. Biotin synthase (rxn12868_c0)
   Dethiobiotin + H2O + ATP + 2 NAD + H2S → 2 NADH + PPi + AMP + 3 H+ + BIOT  (cytosol)

167. stearoyl-UDP-glucosyltransferase (monoglucosyl) (rxn10282_c0)
   UDP-glucose + 1,2-Diacyl-sn-glycerol dioctadecanoyl → Monoglucosyl-1,2 distearoylglycerol + UDP  (cytosol)

168. stearoyl-UDP-glucosyltransferase (diglucosyl) (rxn10273_c0)
   UDP-glucose + Monoglucosyl-1,2 distearoylglycerol → UDP + Diglucosyl-1,2 distearoylglycerol  (cytosol)

169. stearoyl-lipoteichoic acid synthesis (n=24), linked, unsubstituted (rxn10291_c0), EC 2.7.8.12
   24 CDPglycerol + Diglucosyl-1,2 distearoylglycerol → 24 CMP + 24 H+ + Stearoyllipoteichoic acid (n=24), linked, unsubstituted  (cytosol)

170. stearoyl-lipoteichoic acid synthesis (n=24), linked, N-acetylglucosamine substituted (rxn10309_c0), EC 2.7.8.-
   Stearoyllipoteichoic acid (n=24), linked, unsubstituted + 24 UDP-N-acetylglucosamine ⇌ Stearoyllipoteichoic acid (n=24), linked, N-acetyl-D-glucosamine + 24 UDP  (cytosol)
   Genes: WP_094783988.1

171. stearoyl-lipoteichoic acid synthesis (n=24), linked, glucose substituted (rxn10300_c0), EC 2.4.1.52
   24 UDP-glucose + Stearoyllipoteichoic acid (n=24), linked, unsubstituted → 24 UDP + Stearoyllipoteichoic acid (n=24), linked, glucose substituted  (cytosol)

172. Adenosine 3',5'-bisphosphate 3'-phosphohydrolase (rxn00137_c0), EC 3.1.3.7
   H2O + Adenosine 3-5-bisphosphate → Phosphate + AMP  (cytosol)

173. CDP-glycerol:poly(glycerophosphate) glycerophosphotransferase (rxn10192_c0), EC 2.7.8.12
   45 CDPglycerol + N-Acetyl-beta-D-mannosaminyl-1,4-N-acetyl-D- glucosaminyldiphosphoundecaprenol → 45 CMP + 45 H+ + Prenol-45n teichoic acid  (cytosol)

174. Poly(glycerol-phosphate) alpha-glucosyltransferase (rxn10193_c0), EC 2.4.1.52
   45 UDP-glucose + Prenol-45n teichoic acid → 45 UDP + Prenol-45n teichoic acid-glucose substituted  (cytosol)

175. trehalose 6-phosphate:phosphate b-D-glucosyltransferase (rxn15550_c0), EC 2.4.1.216
   Phosphate + Trehalose 6-phosphate → 6-O-phosphonato-alpha-D-glucopyranose + beta-D-Glucose 1-phosphate  (cytosol)

176. D-glucose-6-phosphate:NADP+ 1-oxidoreductase (rxn15072_c0), EC 1.1.1.49
   NADP + 6-O-phosphonato-alpha-D-glucopyranose → NADPH + H+ + 6-phospho-D-glucono-1-5-lactone  (cytosol)

177. GLYCOLALD-DEHYDROG-RXN (rxn30685_c0)
   NAD + Glycolaldehyde → NADH + Glycolate  (cytosol)

178. Glycolate oxidase (rxn08655_c0)
   Glycolate + Ubiquinone-8 ⇌ Glyoxalate + Ubiquinol-8  (cytosol)
   Genes: WP_094783700.1

179. RXN-13329 (rxn23589_c0)
   NH3 + Glyoxalate → Iminoglycine + H2O  (cytosol)

180. Glycolate oxidase (rxn08656_c0)
   Glycolate + Menaquinone 8 → Glyoxalate + Menaquinol 8  (cytosol)
   Genes: WP_094783700.1

181. Glycolate oxidase (rxn08657_c0)
   Glycolate + 2-Demethylmenaquinone 8 → Glyoxalate + 2-Demethylmenaquinol 8  (cytosol)
   Genes: WP_094783700.1

182. fumarate reductase (rxn08528_c0), EC 1.3.99.1
   Fumarate + 2-Demethylmenaquinol 8 → Succinate + 2-Demethylmenaquinone 8  (cytosol)

183. quinone reductase (rxn08976_c0), EC 1.6.5.2, 1.6.5.3
   2-Demethylmenaquinone 8 + NADH + H+ → 2-Demethylmenaquinol 8 + NAD  (cytosol)
   Genes: WP_094784282.1 or WP_094784538.1

184. S-adenosylmethione:2-demethylmenaquinone methyltransferase (rxn10094_c0)
   S-Adenosyl-L-methionine + 2-Demethylmenaquinone 8 → S-Adenosyl-homocysteine + H+ + Menaquinone 8  (cytosol)

185. NADH dehydrogenase (menaquinone-8 & 0 protons) (rxn08971_c0), EC 1.6.5.3
   Menaquinone 8 + NADH + H+ → Menaquinol 8 + NAD  (cytosol)
   Genes: WP_094784282.1 or WP_094784538.1

186. L-Lactate dehydrogenase (menaquinone) (rxn08793_c0), EC 1.1.2.3
   L-Lactate + Menaquinone 8 → Pyruvate + Menaquinol 8  (cytosol)
   Genes: WP_094784887.1 or WP_157905754.1 or WP_094783578.1

187. biotin-carboxyl-carrier-protein:carbon-dioxide ligase (ADP-forming) (rxn06672_c0), EC 6.3.4.14
   H2CO3 + Holo-[carboxylase] + ATP → Carboxybiotin-carboxyl-carrier protein + ADP + Phosphate + H+  (cytosol)
   Genes: (WP_094784095.1 or WP_094783749.1) and WP_167373218.1 and (WP_094784095.1 or WP_094783749.1) and WP_094783787.1

188. Acetyl-CoA:carbon-dioxide ligase (ADP-forming) (rxn06673_c0), EC 6.4.1.2
   Acetyl-CoA + Carboxybiotin-carboxyl-carrier protein → Malonyl-CoA + Holo-[carboxylase]  (cytosol)
   Genes: WP_094783784.1 and WP_094783786.1